One carbon pool by folate in Neisseria bacilliformis
Subsystem of 267212.13 (emmamglass/ProbioticsAndWomensHealth), a genome-scale metabolic model of Neisseria bacilliformis. It holds 15 reactions and 11 genes.
The model file names no subsystems; reactions are grouped by the subsystem or pathway that their identifiers have in BiGG, VMH, KEGG or MetaCyc, so a group may be only a fragment of its pathway.
The model names genes by KEGG entries, such as nek:CGZ77_05580. These are probably homologs, not this organism's own genes.

reaction | equation | compartment | EC | gene rule | PMID
5-Formyltetrahydrofolate Cyclo-Ligase | 5-Formyltetrahydrofolate + ATP => ADP + Phosphate + 5-10-Methenyltetrahydrofolate | cytosol | 6.3.3.2 | nek:CGZ77_05580 | -
Methenyltetrahydrofolate Cyclohydrolase | 10-Formyltetrahydrofolate + H+ <=> 5-10-Methenyltetrahydrofolate + H2O | cytosol | 3.5.4.9 | nek:CGZ77_04265 | -
Methylenetetrahydrofolate Dehydrogenase (Nadp+) | NADPH + 5-10-Methenyltetrahydrofolate <=> 5-10-Methylenetetrahydrofolate + NADP | cytosol | 1.5.1.5 | nek:CGZ77_04265 | -
5-Methyltetrahydrofolate:Nad+ Oxidoreductase | NADH + H+ + 5-10-Methylenetetrahydrofolate <=> NAD + 5-Methyltetrahydrofolate | cytosol | 1.5.1.20 | nek:CGZ77_06435 | -
5,10-methylenetetrahydrofolate reductase (FADH)-(NADP) | NADPH + H+ + 5-10-Methylenetetrahydrofolate <=> NADP + 5-Methyltetrahydrofolate | cytosol | 1.5.1.20 | nek:CGZ77_06435 | -
N2-Formyl-N1-(5-phospho-D-ribosyl)glycinamide formyltransferase | N-Formyl-GAR + 2 H+ + Tetrahydrofolate <=> GAR + H2O + 5-10-Methenyltetrahydrofolate | cytosol | 2.1.2.2 | nek:CGZ77_10730 | -
RXN-6321 | H+ + 5-Formyltetrahydrofolate => H2O + 5-10-Methenyltetrahydrofolate | cytosol | 2.1.2.10 | age:AA314_08926 | -
10-Formyltetrahydrofolate:L-methionyl-tRNA N-formyltransferase | L-Methionyl-tRNA + 10-Formyltetrahydrofolate <=> Tetrahydrofolate + N-Formylmethionyl-tRNA + H+ | cytosol | 2.1.2.9 | eat:EAT1b_2867 or buu:WS70_25875 or nek:CGZ77_06075 | -
Formate--Tetrahydrofolate Ligase | ATP + Formate + Tetrahydrofolate <=> ADP + Phosphate + 10-Formyltetrahydrofolate | cytosol | 6.3.4.3 | nek:CGZ77_01985 | -
5,6,7,8-Tetrahydrofolate:Nadp+ Oxidoreductase | Folate + 2 NADPH + 2 H+ <=> 2 NADP + Tetrahydrofolate | cytosol | 1.5.1.3 | nek:CGZ77_11555 or this:HZT40_08735 | -
5,6,7,8-tetrahydrofolate:NADP+ oxidoreductase | NADP + Tetrahydrofolate <=> NADPH + H+ + Dihydrofolate | cytosol | 1.5.1.3 | nek:CGZ77_11555 or this:HZT40_08735 | -
Dihydrofolate:NAD+ oxidoreductase | NAD + Dihydrofolate <=> NADH + H+ + Folate | cytosol | 1.5.1.3 | nek:CGZ77_11555 or this:HZT40_08735 | -
5,6,7,8-Tetrahydrofolate:NAD+ oxidoreductase | 2 NAD + Tetrahydrofolate <=> 2 NADH + 2 H+ + Folate | cytosol | 1.5.1.3 | nek:CGZ77_11555 or this:HZT40_08735 | -
Dihydrofolate:NADP+ oxidoreductase | NADP + Dihydrofolate <=> NADPH + H+ + Folate | cytosol | 1.5.1.3 | nek:CGZ77_11555 or this:HZT40_08735 | -
5,6,7,8-Tetrahydrofolate:NAD+ oxidoreductase | NADH + H+ + Dihydrofolate <=> NAD + Tetrahydrofolate | cytosol | 1.5.1.3 | nek:CGZ77_11555 or this:HZT40_08735 | -